SRR9274673.asm1 (Gibbons-Lab/2021_microbiome_course_data): Metabolite Repair
Organism: an organism or community that the file does not name
8 reactions and 2 genes.
The model file names no subsystems; reactions are grouped by the subsystem or pathway that their identifiers have in BiGG, VMH, KEGG or MetaCyc, so a group may be only a fragment of its pathway.

reaction | equation | compartment | EC | gene rule | PMID
NADHHR: NADH hydratase | H2O + NADH => (R)-NADHX | cytosol | - | k141_313_191 (can also be spontaneous) | -
NADHXE: NADHX epimerase | Adenosine 5'-(3-{5-[(2S)-5-carbamoyl-2-hydroxy-3,4-dihydropyridin-1-yl]-5-deoxy-?-D-ribofuranosyl} dihydrogen diphosphate) <=> (R)-NADHX | cytosol | - | k141_313_72 | -
NADHHS: NADH hydratase | H2O + NADH => Adenosine 5'-(3-{5-[(2S)-5-carbamoyl-2-hydroxy-3,4-dihydropyridin-1-yl]-5-deoxy-?-D-ribofuranosyl} dihydrogen diphosphate) | cytosol | - | k141_313_191 (can also be spontaneous) | -
NADHXD: NADHX dehydratase | ADP + Adenosine 5'-(3-{5-[(2S)-5-carbamoyl-2-hydroxy-3,4-dihydropyridin-1-yl]-5-deoxy-?-D-ribofuranosyl} dihydrogen diphosphate) => AMP + H+ + NADH + Phosphate | cytosol | - | k141_313_72 | -
NADPHHR: NADPH hydratase | H2O + NADPH => (R)-NADPHX | cytosol | - | k141_313_191 (can also be spontaneous) | -
NADPHXE: NADPHX epimerase | (R)-NADPHX <=> (S)-NADPHX | cytosol | - | k141_313_72 | -
NADPHXD: NADPHX dehydratase | ADP + (S)-NADPHX => AMP + H+ + NADPH + Phosphate | cytosol | - | k141_313_72 | -
NADPHHS: NADPH hydratase | H2O + NADPH => (S)-NADPHX | cytosol | - | k141_313_191 (can also be spontaneous) | -

Genes: k141_313_191, k141_313_72